iSM517 (mathomics/ecosystem): Cysteine Metabolism
Organism: an organism or community that the file does not name
3 reactions and 3 genes.
The model file names no subsystems; reactions are grouped by the subsystem or pathway that their identifiers have in BiGG, VMH, KEGG or MetaCyc, so a group may be only a fragment of its pathway.

1. cut_3',5'-bisphosphate nucleotidase (BPNT), EC 3.1.3.7, 3.1.3.97
   cut_Adenosine 3',5'-bisphosphate + cut_H2O → cut_AMP + cut_Phosphate  (cytosol)
   Genes: B471_RS0101420

2. cut_Serine O-acetyltransferase (SERAT), EC 2.3.1.30
   cut_L-Serine + cut_Acetyl-CoA ⇌ cut_O-Acetyl-L-serine + cut_Coenzyme A  (cytosol)
   Genes: B471_RS0118445

3. cut_Alanyl aminopeptidase (cys-gly) (AMPTASECG), EC 3.4.11.1, 3.4.11.2, 3.4.11.23
   cut_H2O + cut_Cys-Gly ⇌ cut_L-Cysteine + cut_Glycine  (cytosol)
   Genes: B471_RS0103975